One subsystem of 658085.0 (lanl/friendlyNets), a genome-scale metabolic model of Lachnospiraceae bacterium 5_1_57FAA: 16 reactions and 19 genes.
The model file names no subsystems; reactions are grouped by the subsystem or pathway that their identifiers have in BiGG, VMH, KEGG or MetaCyc, so a group may be only a fragment of its pathway.

1. N2-Acetyl-L-ornithine:2-oxoglutarate aminotransferase, EC 2.6.1.11
   2-Oxoglutarate + N-Acetylornithine <-> 2-Acetamido-5-oxopentanoate + L-Glutamate  (cytosol)
   Genes: EGN34022.1

2. ATP:L-glutamate 5-phosphotransferase, EC 2.7.2.11
   L-Glutamate + ATP -> L-Glutamyl 5-phosphate + ADP  (cytosol)
   Genes: EGN34028.1

3. L-glutamate-5-semialdehyde:NADP+ 5-oxidoreductase (phosphorylating), EC 1.2.1.41
   NADPH + H+ + L-Glutamyl 5-phosphate -> L-Glutamate5-semialdehyde + NADP + Phosphate  (cytosol)
   Genes: EGN34027.1

4. L-glutamate 5-semialdehyde dehydratase (spontaneous)
   L-Glutamate5-semialdehyde -> H2O + H+ + 1-Pyrroline-5-carboxylate  (cytosol)

5. L-Proline:NADP+ 5-oxidoreductase, EC 1.5.1.2
   NADP + L-Proline <-> 1-Pyrroline-5-carboxylate + NADPH + 2 H+  (cytosol)
   Genes: EGN30794.1 or EGN39076.1

6. L-Proline:NAD+ 5-oxidoreductase, EC 1.5.1.2
   NAD + L-Proline <-> NADH + 2 H+ + 1-Pyrroline-5-carboxylate  (cytosol)
   Genes: EGN30794.1 or EGN39076.1

7. Acetyl-CoA:L-glutamate N-acetyltransferase, EC 2.3.1.1
   Acetyl-CoA + L-Glutamate -> N-Acetyl-L-glutamate + CoA + H+  (cytosol)
   Genes: EGN34024.1 or EGN37670.1

8. N2-Acetyl-L-ornithine:L-glutamate N-acetyltransferase, EC 2.3.1.35
   N-Acetylornithine + L-Glutamate <-> Ornithine + N-Acetyl-L-glutamate  (cytosol)
   Genes: EGN34024.1

9. L-ornithine ammonia-lyase (cyclizing; L-proline-forming), EC 4.3.1.12
   Ornithine -> NH3 + L-Proline  (cytosol)
   Genes: EGN39628.1

10. proline racemase, EC 5.1.1.4
   L-Proline <-> D-Proline  (cytosol)
   Genes: EGN32572.1

11. 5-Aminopentanoate:lipoate oxidoreductase (cyclizing), EC 1.21.4.1, 1.4.1.12
   5-Aminopentanoate + Lipoate <-> D-Proline + Dihydrolipoate  (cytosol)
   Genes: EGN32568.1 or EGN32567.1 or EGN32570.1 or EGN34158.1 or EGN32566.1 or EGN32518.1 or EGN32567.1 or EGN32570.1 or EGN34158.1 or EGN32566.1 or EGN32518.1

12. Carbamoyl-phosphate:L-ornithine carbamoyltransferase, EC 2.1.3.3
   Ornithine + Carbamoylphosphate -> Phosphate + H+ + Citrulline  (cytosol)
   Genes: EGN31616.1

13. ATP:N-acetyl-L-glutamate 5-phosphotransferase, EC 2.7.2.8
   ATP + N-Acetyl-L-glutamate <-> n-acetylglutamyl-phosphate + ADP  (cytosol)
   Genes: EGN34023.1

14. N-acetyl-L-glutamate-5-semialdehyde:NADP+ 5-oxidoreductase (phosphrylating), EC 1.2.1.38
   NADPH + H+ + n-acetylglutamyl-phosphate -> NADP + Phosphate + 2-Acetamido-5-oxopentanoate  (cytosol)
   Genes: EGN34026.1

15. 4-Aminobutyraldehyde:NAD+ oxidoreductase, EC 1.2.1.3
   4-Aminobutanal + H2O + NADP -> GABA + NADPH + 2 H+  (cytosol)
   Genes: EGN34056.1

16. 4-aminobutanal:NAD+ 1-oxidoreductase, EC 1.2.1.-, 1.2.1.19, 1.2.1.3
   H2O + NAD + 4-Aminobutanal -> NADH + 2 H+ + GABA  (cytosol)
   Genes: EGN34056.1

Subsystem: Arginine and proline metabolism